bin35.fa_assembly.RAST.mdl (vicru93/Community-scale-metabolic-modelling-in-AD): genome-scale metabolic model of an organism or community that the file does not name
File bin35.fa_assembly.RAST.mdl.xml in the GitHub repository vicru93/Community-scale-metabolic-modelling-in-AD.

The model has 844 reactions, 862 metabolites and 744 genes. Metabolites by compartment: cytosol 764, extracellular space 98.
The model file names no subsystems; reactions are grouped by the subsystem or pathway that their identifiers have in BiGG, VMH, KEGG or MetaCyc, so a group may be only a fragment of its pathway.

Subsystems (reactions, genes):
- Exchange and demand reactions: 99, 0
- Reactions with no subsystem: 89, 175
- Transport: 51, 56
- Pyrimidine metabolism: 43, 31
- Purine metabolism: 38, 32
- Glycerophospholipid metabolism: 32, 15
- Fatty acid elongation: 19, 14
- Phenylalanine, tyrosine and tryptophan biosynthesis: 17, 38
- Terpenoid backbone biosynthesis: 16, 22
- Cysteine and methionine metabolism: 16, 17
- Glycine, serine and threonine metabolism: 15, 31
- Fatty acid biosynthesis: 15, 19
- Porphyrin and chlorophyll metabolism: 15, 8
- Lipopolysaccharide biosynthesis: 15, 7
- Transport, Inner Membrane: 15, 29
- Transport, extracellular: 14, 6
- Arginine and proline metabolism: 13, 10
- Fatty Acid Degradation: 13, 28
- Alanine, aspartate and glutamate metabolism: 11, 23
- Nicotinate and nicotinamide metabolism: 11, 22
- Folate biosynthesis: 10, 12
- Histidine metabolism: 10, 9
- Pantothenate and CoA biosynthesis: 10, 10
- Ubiquinone and other terpenoid-quinone biosynthesis: 10, 5
- Glycolysis / Gluconeogenesis: 9, 18
- Peptidoglycan biosynthesis: 8, 12
- Inorganic Ion Transport and Metabolism: 8, 9
- Valine, leucine and isoleucine degradation: 8, 15
- Lysine biosynthesis: 8, 10
- Galactose metabolism: 7, 8
- One carbon pool by folate: 7, 8
- Starch and sucrose metabolism: 7, 10
- Valine, leucine and isoleucine biosynthesis: 7, 4
- Cofactor and Prosthetic Group Biosynthesis: 7, 4
- Murein Recycling: 6, 8
- Alternate Carbon Metabolism: 6, 9
- Vitamin B6 metabolism: 6, 6
- Pentose phosphate pathway: 6, 10
- Nitrogen metabolism: 5, 6
- Amino sugar and nucleotide sugar metabolism: 5, 2
- Pyruvate metabolism: 4, 8
- Citrate cycle (TCA cycle): 4, 6
- superpathway of chorismate metabolism: 4, 1
- Propanoate metabolism: 4, 11
- molybdenum cofactor biosynthesis: 4, 17
- cyanophycin metabolism: 4, 3
- Cysteine Metabolism: 3, 6
- Pentose and glucuronate interconversions: 3, 5
- Cell Envelope Biosynthesis: 3, 2
- Glycerolipid metabolism: 3, 5
- Streptomycin biosynthesis: 3, 8
- Phenylalanine metabolism: 3, 10
- D-Glutamine and D-glutamate metabolism: 3, 10
- Thiamine metabolism: 3, 8
- Transport, Mitochondrial: 3, 4
- Benzoate degradation: 2, 3
- Amino Acid Metabolism: 2, 3
- Glyoxylate and dicarboxylate metabolism: 2, 16
- Methane metabolism: 2, 2
- Taurine and hypotaurine metabolism: 2, 4
- Riboflavin metabolism: 2, 1
- Lipoic acid metabolism: 2, 4
- Sulfur metabolism: 2, 5
- Murein Biosynthesis: 2, 6
- Biotin metabolism: 2, 1
- Lysine degradation: 2, 2
- Butanoate metabolism: 2, 12
- Glutathione metabolism: 2, 4
- adenosylcobalamin biosynthesis II (aerobic): 2, 1
- D-Alanine metabolism: 2, 2
- Fructose and mannose metabolism: 2, 3
- enterobacterial common antigen biosynthesis: 2, 6
- Carbon fixation in photosynthetic organisms: 2, 4
- beta-Alanine metabolism: 2, 4
- long-chain fatty acid activation: 2, 10
- Nucleotide Salvage Pathway: 2, 4
- Transport, Outer Membrane Porin: 2, 0
- Synthesis and degradation of ketone bodies: 2, 0
- (aminomethyl)phosphonate degradation: 1, 2
- D-arabinose degradation II: 1, 1
- poly(ribitol phosphate) wall teichoic acid biosynthesis I (B. subtilis): 1, 2
- Teichoic acid biosynthesis: 1, 2
- Peptidoglycan Metabolism: 1, 4
- superoxide radicals degradation: 1, 4
- Oxidoreduction of electron transfer metabolites: 1, 2
- rubber biosynthesis: 1, 2
- Lipids: 1, 4
- Transport, Vacuolar: 1, 2
- vancomycin resistance I: 1, 2
- ophiobolin F biosynthesis: 1, 2
- Quinone Biosynthesis: 1, 2
- pyruvate fermentation to hexanol (engineered): 1, 4
- Aminobenzoate degradation: 1, 2
- 9-decynoate biosynthesis: 1, 2
- sedoheptulose bisphosphate bypass: 1, 2
- Fatty acid activation: 1, 10
- biotin biosynthesis I: 1, 3
- thiazole biosynthesis II (aerobic bacteria): 1, 1
- reductive acetyl coenzyme A pathway I (homoacetogenic bacteria): 1, 1
- pyruvate fermentation to acetate and lactate I: 1, 2
- S-methyl-5'-thioadenosine degradation III: 1, 2
- coenzyme B/coenzyme M regeneration III (coenzyme F420-dependent): 1, 5
- prenylated FMNH2 biosynthesis: 1, 2
- methylerythritol phosphate pathway I: 1, 2
- thioredoxin pathway: 1, 2
- thiazole component of thiamine diphosphate biosynthesis I: 1, 3
- Tryptophan metabolism: 1, 0
- aminopropanol phosphate biosynthesis II: 1, 0
- L-lysine degradation VII: 1, 0
- Citric Acid Cycle: 1, 0
- Threonine and Lysine Metabolism: 1, 0
- Valine, leucine, and isoleucine metabolism: 1, 0
- L-lysine biosynthesis I: 1, 0
- superpathway of phospholipid biosynthesis I (bacteria): 1, 0
- Fatty acid oxidation: 1, 0
- 1,3-propanediol biosynthesis (engineered): 1, 0
- Oxidative Phosphorylation: 1, 0
- Fatty Acid Metabolism: 1, 0

Biomass reaction GramNegativeBiomass: 0.0121667 DNA + 0.544167 Protein + 0.191167 mRNA + 0.00160004 CoA + 0.00160004 ACP + 0.00160004 NAD + 0.00160004 NADP + 0.00160004 K+ + 0.00160004 Mg + 0.00160004 fe3 + 0.00160004 Ca2+ + 0.00160004 Cl- + 0.00160004 Co2+ + 0.00160004 Cu2+ + 0.00160004 FAD + 0.00160004 Fe2+ + 0.00160004 Mn2+ + 0.00160004 Sulfate + 0.00160004 Zn2+ + 0.00160004 Pyridoxal phosphate + 0.00160004 Riboflavin + 0.00160004 S-Adenosyl-L-methionine + 0.00160004 10-Formyltetrahydrofolate + 0.00160004 Tetrahydrofolate + 0.00160004 5-Methyltetrahydrofolate + 0.00160004 GSH + 0.00160004 Heme + 0.00160004 Siroheme + 0.00160004 Spermidine + 0.00160004 Putrescine + 0.00160004 TPP + 0.00160004 Ubiquinone-8 + 0.00160004 2-Demethylmenaquinone 8 + 0.00160004 Menaquinone 8 + 0.00160004 Calomide + 0.0248035 Stearoylcardiolipin (B. subtilis) + 0.0248035 Phosphatidylglycerol dioctadecanoyl + 0.0248035 phosphatidylethanolamine dioctadecanoyl + 0.0320793 Lauroyl-KDO2-lipid IV(A) + 0.0320793 Bactoprenyl diphosphate + 0.0320793 Peptidoglycan polymer (n subunits) + 40 ATP + 40 H2O => 0.00160004 apo-ACP + 39.9984 Phosphate + 0.00160004 Dimethylbenzimidazole + 0.00160004 Cobinamide + 0.0320793 Peptidoglycan polymer (n-1 subunits) + 40 ADP + 40 H+ + Biomass